One subsystem of Path2Models BMID000000140359, a genome-scale metabolic model of Clostridium botulinum (strain Hall / ATCC 3502 / NCTC 13319 / Type A): 2 reactions and 10 genes.
The model assigns no subsystems; reactions are grouped by the KEGG pathway of their KEGG reaction, so a group may be only a fragment of its pathway. Arrows are two-way because the pipeline did not curate directions.

reaction | equation | compartment | EC | gene rule | PMID
D-alanine:D-alanine ligase (ADP-forming) | H(+) + D-alanyl-D-alanine + ADP + phosphate ⇌ 2 D-alanine zwitterion + ATP | intracellular | 6.3.2.4 | CLC_0526 or MetaCyc_GIWX_497_MONOMER | -
alanine racemase | D-alanine zwitterion ⇌ L-alanine zwitterion | intracellular | 5.1.1.1 | CLC_0335 or CLC_1685 or CLC_3341 or MetaCyc_GIWX_1888_MONOMER or MetaCyc_GIWX_1917_MONOMER or MetaCyc_GIWX_310_MONOMER or MetaCyc_GIWX_1653_MONOMER or MetaCyc_GIWX_3288_MONOMER | -

Subsystem: D-Alanine metabolism